Pyrimidine metabolism in Gardnerella vaginalis
Subsystem of 2702.488 (emmamglass/bacterialvaginosis_interactions), a genome-scale metabolic model of Gardnerella vaginalis. It holds 29 reactions and 32 genes.
The model file names no subsystems; reactions are grouped by the subsystem or pathway that their identifiers have in BiGG, VMH, KEGG or MetaCyc, so a group may be only a fragment of its pathway.
Identifiers like psyt:DSAG12_03462 are KEGG genes, often of other species, which seem to stand in for this genome's matching genes.

- Deoxyuridine + Phosphate ⇌ deoxyribose-1-phosphate + Uracil in the cytosol. deoxyuridine:orthophosphate 2-deoxy-D-ribosyltransferase (EC 2.4.2.1, 2.4.2.23, 2.4.2.3), encoded by psyt:DSAG12_03462.
- Uracil + PRPP → UMP + PPi + H+ in the cytosol. UMP diphosphorylase (EC 2.4.2.9), encoded by gvg:HMPREF0421_20089.
- ATP + H+ + UMP ⇌ ADP + UDP in the cytosol. Ump Kinase (EC 2.7.4.14, 2.7.4.22, 2.7.4.4), encoded by gvg:HMPREF0421_20809 or ske:Sked_19860.
- Uridine + dUTP ⇌ H+ + UMP + dUDP in the cytosol. dUTP:uridine 5'-phosphotransferase (EC 2.7.1.48), no gene assigned.
- Uridine + TTP ⇌ H+ + UMP + dTDP in the cytosol. dTTP:uridine 5'-phosphotransferase (EC 2.7.1.48), no gene assigned.
- dTMP + ATP + H+ ⇌ dTDP + ADP in the cytosol. Thymidylate Kinase (EC 2.7.4.12, 2.7.4.13, 2.7.4.9), encoded by gvg:HMPREF0421_20269.
- UDP + trdrd ⇌ dUDP + H2O + trdox in the cytosol. 2'-Deoxyuridine 5'-diphosphate:oxidized-thioredoxin (EC 1.17.4.1), encoded by gvg:HMPREF0421_21332 or mev:Metev_0772 or gvg:HMPREF0421_21333.
- ATP + H+ + dUMP ⇌ ADP + dUDP in the cytosol. ATP:dUMP phosphotransferase (EC 2.7.4.4, 2.7.4.9), encoded by gvg:HMPREF0421_20269.
- NADPH + H+ + trdox ⇌ NADP + trdrd in the cytosol. Thioredoxin Reductase (Nadph) (EC 1.6.4.5, 1.8.1.9), encoded by tsm:ASU32_13775 or tac:Ta0984 or cmr:Cycma_1744 or gvg:HMPREF0421_20118.
- CDP + trdrd ⇌ dCDP + H2O + trdox in the cytosol. 2'-Deoxycytidine diphosphate:oxidized-thioredoxin 2'-oxidoreductase (EC 1.17.4.1), encoded by gvg:HMPREF0421_21332 or mev:Metev_0772 or gvg:HMPREF0421_21333.
- dCMP + ATP + H+ ⇌ ADP + dCDP in the cytosol. Cytidylate Kinase (EC 2.7.4.14, 2.7.4.25), encoded by ske:Sked_19860.
- Uridine + Phosphate ⇌ Uracil + Ribose 1-phosphate in the cytosol. Uridine:Phosphate Alpha-D-Ribosyltransferase (EC 2.4.2.2, 2.4.2.3), encoded by psyt:DSAG12_03462.
- Orotidylic acid + H+ → CO2 + UMP in the cytosol. ODCase (EC 4.1.1.23), encoded by gvg:HMPREF0421_20750 or gvh:HMPREF9231_0805.
- H2O + 2 ATP + L-Glutamine + H2CO3 → Carbamoylphosphate + 2 ADP + Phosphate + L-Glutamate + 2 H+ in the cytosol. CARBPSYN-RXN (EC 6.3.5.5), encoded by gvg:HMPREF0421_20758 or gvg:HMPREF0421_20757 or haxi:HAALTHF_04080n.
- L-Aspartate + Carbamoylphosphate → N-Carbamoyl-L-aspartate + Phosphate + H+ in the cytosol. ASPCARBTRANS-RXN (EC 2.1.3.2), encoded by gvg:HMPREF0421_20748.
- H+ + N-Carbamoyl-L-aspartate ⇌ S-Dihydroorotate + H2O in the cytosol. Dihydroorotase (EC 3.5.2.3), encoded by gvg:HMPREF0421_20749.
- NAD + S-Dihydroorotate ⇌ NADH + H+ + Orotate in the cytosol. (S)-Dihydroorotate:Nad+ Oxidoreductase (EC 1.3.1.14, 1.3.3.2), encoded by gvg:HMPREF0421_20752.
- PPi + H+ + Orotidylic acid ⇌ Orotate + PRPP in the cytosol. OPRT (EC 2.4.2.10), encoded by bla:BLA_0674 or gvh:HMPREF9231_0811.
- Chinone + S-Dihydroorotate ⇌ Quinol + Orotate in the cytosol. (S)-dihydroorotate:quinone oxidoreductase (EC 1.3.5.2), encoded by gvh:HMPREF9231_1161.
- Pseudouridine + ATP ⇌ Pseudouridine 5'-phosphate + ADP + H+ in the cytosol. ATP:pseudouridine 5'-phosphotransferase (EC 2.7.1.83), encoded by gvg:HMPREF0421_21148.
- CMP + H2O ⇌ Cytosine + alpha-D-Ribose 5-phosphate in the cytosol. Cytidine-5'-Monophosphate Phosphoribohydrolase (EC 3.2.2.10), encoded by prag:EKN56_03970.
- ATP + CMP + H+ ⇌ ADP + CDP in the cytosol. Cytidylate Kinase (EC 2.7.4.14, 2.7.4.25), encoded by ske:Sked_19860.
- UppppU + H2O → UTP + H+ + UMP in the cytosol. P1,P4-Bis(5'-Uridyl)-Tetraphosphate Uridylohydrolase (EC 3.6.1.17), encoded by pas:Pars_2202.
- H2O + ATP + L-Glutamine + UTP → ADP + Phosphate + L-Glutamate + CTP + 2 H+ in the cytosol. CTP synthase (EC 6.3.4.2), encoded by gvh:HMPREF9231_0452.
- H2O + CTP + H+ ⇌ NH3 + UTP in the cytosol. CTP aminohydrolase (EC 3.5.4.13), encoded by gvg:HMPREF0421_20194.
- ATP + NH3 + UTP → ADP + Phosphate + CTP + 2 H+ in the cytosol. Utp:Ammonia Ligase (Adp-Forming) (EC 6.3.4.2), encoded by gvh:HMPREF9231_0452.
- dCTP + H2O + H+ ⇌ NH3 + dUTP in the cytosol. Dctp Deaminase (EC 3.5.4.13), encoded by gvg:HMPREF0421_20194.
- dUTP + H2O → dUMP + PPi + 2 H+ in the cytosol. Dutp Pyrophosphatase (EC 3.6.1.19, 3.6.1.23), encoded by cst:CLOST_0588 or gvg:HMPREF0421_20624 or gvh:HMPREF9231_1158.
- 5-10-Methylenetetrahydrofolate + dUMP → dTMP + Dihydrofolate in the cytosol. 5,10-Methylenetetrahydrofolate:dUMP C-methyltransferase (EC 2.1.1.45), encoded by gvg:HMPREF0421_20547.